One subsystem of 2702.166 (emmamglass/Gardnerella_Pangenome), a genome-scale metabolic model of Gardnerella vaginalis: 3 reactions and 5 genes.
The model file names no subsystems; reactions are grouped by the subsystem or pathway that their identifiers have in BiGG, VMH, KEGG or MetaCyc, so a group may be only a fragment of its pathway.
The model names genes by KEGG entries, such as gvg:HMPREF0421_20490. These are probably homologs, not this organism's own genes.

reaction | equation | compartment | EC | gene rule | PMID
Glutamate Racemase | L-Glutamate <=> D-Glutamate | cytosol | 5.1.1.3 | gvg:HMPREF0421_20490 | -
UDP-N-acetylmuramoyl-L-alanine:D-glutamate ligase(ADP-forming) | UDP-N-acetylmuramoyl-L-alanine + D-Glutamate + ATP => UDP-N-acetylmuramoyl-L-alanyl-D-glutamate + ADP + Phosphate + H+ | cytosol | 6.3.2.9 | gvg:HMPREF0421_20472 or jli:EXU32_08840 | -
UDP-N-acetylmuramate:L-alanine ligase (ADP-forming) | ATP + L-Alanine + UDP-MurNAc => ADP + Phosphate + H+ + UDP-N-acetylmuramoyl-L-alanine | cytosol | 6.3.2.8 | ndk:I601_2734 or gvg:HMPREF0421_20475 | -

Genes: gvg:HMPREF0421_20472, jli:EXU32_08840, gvg:HMPREF0421_20490, ndk:I601_2734, gvg:HMPREF0421_20475

Subsystem: D-Glutamine and D-glutamate metabolism